Glycine, serine and threonine metabolism in Homo sapiens
Subsystem of model_modified (SysBioChalmers/EnzymeConstrained_humanModels), a genome-scale metabolic model of Homo sapiens. It holds 34 reactions and 31 genes.

reaction | equation | compartment | EC | gene rule | PMID
HMR_0457 | ATP + glycerate → 3-phospho-D-glycerate + ADP + H+ | cytosol | 2.7.1.31 | GLYCTK | 16753811, 216417, 2537226, 6252205
HMR_3839 | 3-phospho-D-glycerate + NAD+ ⇌ 3-phosphonooxypyruvate + H+ + NADH | cytosol | 1.1.1.95 | PHGDH or UBAC2 | 14645240
HMR_3841 | 3-phosphonooxypyruvate + glutamate ⇌ 3-phosphoserine + AKG | cytosol | 2.6.1.52 | PSAT1 | 12633500, 6089514
HMR_3843 | 3-phosphoserine + H2O → Pi + serine | cytosol | 3.1.3.3 | VPS29 or PSPH | 4307821
HMR_3845 | serine + THF ⇌ 5,10-methylene-THF + glycine + H2O | cytosol | 2.1.2.1 | SHMT1 | 10762066, 6821365, 8505317
HMR_3883 | serine → H+ + NH3 + pyruvate | cytosol | 4.3.1.17, 4.3.1.19 | SDSL or SRR | 4433562
HMR_4198 | pyruvate + serine → alanine + hydroxypyruvate | cytosol | 2.6.1.51 | AGXT | 10347152, 6469715
HMR_4199 | H2O + N-acetyl-L-alanine ⇌ acetate + alanine | cytosol | 3.5.1.14 | ABHD14A-ACY1 or ACY1 | 9518469
HMR_4200 | serine → dehydroalanine + H2O | cytosol | 4.3.1.17, 4.3.1.19 | SDSL or SRR | 4433562
HMR_3974 | dehydroalanine + H2O → H+ + NH3 + pyruvate | cytosol | 4.3.1.17, 4.3.1.19 | SDSL or SRR | 15618015, 4156834
HMR_0460 | ATP + glycerate → 3-phospho-D-glycerate + ADP + H+ | mitochondria | 2.7.1.31 | GLYCTK | 16753811, 216417, 2537226, 6252205
HMR_3752 | FADH2 + methacrylyl-CoA ⇌ FAD + isobutyryl-CoA | mitochondria | 1.3.8.5 | ACADSB | -
HMR_3770 | 3-methylcrotonyl-CoA + FADH2 ⇌ FAD + isovaleryl-CoA | mitochondria | 1.3.8.5 | ACADSB | -
HMR_3784 | 2-methylbutyryl-CoA + FAD ⇌ FADH2 + tiglyl-CoA | mitochondria | 1.3.8.5 | ACADSB | -
HMR_3847 | CoA + L-2-amino-3-oxobutanoic acid ⇌ acetyl-CoA + glycine | mitochondria | 2.3.1.29 | GCAT | -
HMR_3939 | 2-amino-3-oxoadipate + CoA ⇌ glycine + succinyl-CoA | mitochondria | 2.3.1.37 | ALAS1 or CPNE7 | 7592562
HMR_4742 | glycine + H+ + succinyl-CoA → 5-aminolevulinate + CO2 + CoA | mitochondria | 2.3.1.37 | ALAS1 or CPNE7 | 7592562
HMR_4792 | 5,10-methylene-THF + glycine + H2O ⇌ serine + THF | mitochondria | 2.1.2.1 | SHMT2 | 10762066, 6821365, 8505317
HMR_3856 | H+ + methylglyoxal + NADH → D-lactaldehyde + NAD+ | cytosol | 1.1.1.79, 1.1.1.81 | GRHPR | -
HMR_4584 | ATP + creatine ⇌ ADP + creatine-phosphate + H+ | cytosol | 2.7.3.2 | CKB or CKMT1A or CKMT1B | -
HMR_4696 | choline + NAD+ → betaine_aldehyde + H+ + NADH | cytosol | 1.1.99.1 | CHDH | -
HMR_4697 | betaine_aldehyde + H2O + NAD+ → betaine + 2 H+ + NADH | cytosol | 1.2.1.8 | ALDH7A1 | 10505788, 7646513
HMR_4698 | betaine_aldehyde + H2O + NADP+ → betaine + 2 H+ + NADPH | cytosol | 1.2.1.8 | ALDH7A1 | 10505788, 7646513
N, N-Dimethylglycine:Electron-Transfer Flavoprotein Oxidoreductase (Demethylating) | formaldehyde + H+ + NADPH + sarcosine ⇌ dimethylglycine + H2O + NADP+ | cytosol | 1.5.8.4 | PDPR | -
HMR_4788 | alanine + glyoxalate → glycine + pyruvate | mitochondria | 2.6.1.44 | AGXT | -
HMR_6409 | H+ + lipoamide + NADH ⇌ dihydrolipoamide + NAD+ | mitochondria | 1.8.1.4, 2.1.2.10 | DLD and GCSH and AMT and GLDC | 2643922
HMR_7702 | glyoxalate + H+ + NADPH ⇌ glycolate + NADP+ | cytosol | 1.1.1.79, 1.1.1.81 | GRHPR | -
HMR_8441 | choline + FAD → betaine_aldehyde + FADH2 | mitochondria | 1.1.99.1 | CHDH | -
HMR_8440 | betaine_aldehyde + H2O + NAD+ → betaine + 2 H+ + NADH | mitochondria | 1.2.1.8 | ALDH7A1 | -
HMR_9718 | ATP + homoserine → ADP + H+ + O-phospho-L-homoserine | cytosol | 2.7.1.39 | - | -
HMR_9486 | H2O + O-phospho-L-homoserine → Pi + threonine | cytosol | 4.2.3.1 | THNSL1 | -
HMR_4348 | threonine → 2-oxobutyrate + H+ + NH3 | cytosol | 4.3.1.19 | SDSL | -
HMR_5392 | 5 ATP + 5 glutamate + THF → 5 ADP + 5 Pi + THF-hexaglutamate | cytosol | 6.3.2.17 | FPGS | 16859665, 2645826, 2695555, 7027025, 7142207
HMR_5393 | 5 H2O + THF-hexaglutamate → 5 glutamate + THF | cytosol | 3.4.19.9 | GGH | 12909365, 16859665

Genes: GLYCTK, ACADSB, PHGDH, UBAC2, PSAT1, VPS29, PSPH, SHMT1, GCAT, GRHPR, SDSL, SRR, ALAS1, CPNE7, AGXT, ABHD14A-ACY1, ACY1, CKB, CKMT1A, CKMT1B, CHDH, ALDH7A1, PDPR, SHMT2, FPGS, GGH, DLD, GCSH, AMT, GLDC, THNSL1